Peptide metabolism in Finegoldia magna ATCC 29328
Subsystem of AGORA2 Finegoldia magna ATCC 29328, a genome-scale metabolic model of Finegoldia magna ATCC 29328, version 2.01. It holds 18 reactions and 5 genes.

1. Hydrolysis of L-alanyl-L-aspartate (ALAASP1c), EC 3.4.11.23
   L-alanyl-L-aspartate + H2O ⇌ L-alanine + L-aspartate  (cytosol)
   Genes: g.927.peg.1118 or (g.927.peg.502 or g.927.peg.302 or g.927.peg.1033 or g.927.peg.610)

2. Hydrolysis of L-alanyl-L-glutamine (ALAGLN1c), EC 3.4.11.23
   L-alanyl-L-glutamine + H2O ⇌ L-alanine + L-glutamine  (cytosol)
   Genes: g.927.peg.1118 or (g.927.peg.610 or g.927.peg.1033 or g.927.peg.302 or g.927.peg.502)

3. Hydrolysis of L-alanyl-L-glutamate (ALAGLU1c), EC 3.4.11.23
   L-alanyl-L-glutamate + H2O ⇌ L-alanine + L-glutamate  (cytosol)
   Genes: g.927.peg.1118 or (g.927.peg.1033 or g.927.peg.610 or g.927.peg.302 or g.927.peg.502)

4. Hydrolysis of L-alanylglycine (ALAGLY1c), EC 3.4.11.23
   L-alanylglycine + H2O ⇌ L-alanine + Glycine  (cytosol)
   Genes: g.927.peg.1118 or (g.927.peg.1033 or g.927.peg.302 or g.927.peg.610 or g.927.peg.502)

5. Hydrolysis of L-alanyl-L-histidine (ALAHIS1c), EC 3.4.11.23
   L-alanyl-L-histidine + H2O ⇌ L-alanine + L-histidine  (cytosol)
   Genes: g.927.peg.1118 or (g.927.peg.1033 or g.927.peg.302 or g.927.peg.610 or g.927.peg.502)

6. Hydrolysis of L-alanyl-L-leucine (ALALEU1c), EC 3.4.11.23
   L-alanyl-L-leucine + H2O ⇌ L-alanine + L-leucine  (cytosol)
   Genes: g.927.peg.1118 or (g.927.peg.1033 or g.927.peg.610 or g.927.peg.302 or g.927.peg.502)

7. Hydrolysis of L-alanyl-L-threonine (ALATHR1c), EC 3.4.11.23
   L-alanyl-L-threonine + H2O ⇌ L-alanine + L-threonine  (cytosol)
   Genes: g.927.peg.1118 or (g.927.peg.1033 or g.927.peg.610 or g.927.peg.302 or g.927.peg.502)

8. Hydrolysis of L-methionyl-L-alanine (METALA1c), EC 3.4.11.23
   H2O + L-methionyl-L-alanine ⇌ L-alanine + L-methionine  (cytosol)
   Genes: g.927.peg.1118 or (g.927.peg.1033 or g.927.peg.610 or g.927.peg.302 or g.927.peg.502)

9. Hydrolysis of Glycyl-L-methionine (GLYMET1c), EC 3.4.11.23
   Glycyl-L-methionine + H2O ⇌ Glycine + L-methionine  (cytosol)
   Genes: g.927.peg.1118 or (g.927.peg.1033 or g.927.peg.610 or g.927.peg.302 or g.927.peg.502)

10. Hydrolysis of Glycyl-L-asparagine (GLYASN1c), EC 3.4.11.23
   Glycyl-L-asparagine + H2O ⇌ L-asparagine + Glycine  (cytosol)
   Genes: g.927.peg.1118 or (g.927.peg.1033 or g.927.peg.302 or g.927.peg.610 or g.927.peg.502)

11. Hydrolysis of Glycyl-L-aspartate (GLYASP1c), EC 3.4.11.23
   Glycyl-L-aspartate + H2O ⇌ L-aspartate + Glycine  (cytosol)
   Genes: g.927.peg.1118 or (g.927.peg.502 or g.927.peg.1033 or g.927.peg.302 or g.927.peg.610)

12. Hydrolysis of Glycyl-L-glutamine (GLYGLN1c), EC 3.4.11.23
   Glycyl-L-glutamine + H2O ⇌ L-glutamine + Glycine  (cytosol)
   Genes: g.927.peg.1118 or (g.927.peg.610 or g.927.peg.1033 or g.927.peg.302 or g.927.peg.502)

13. Hydrolysis of Glycyl-L-glutamate (GLYGLU1c), EC 3.4.11.23
   Glycyl-L-glutamate + H2O ⇌ L-glutamate + Glycine  (cytosol)
   Genes: g.927.peg.1118 or (g.927.peg.502 or g.927.peg.302 or g.927.peg.1033 or g.927.peg.610)

14. Hydrolysis of Glycylleucine (GLYLEUHYDROc), EC 3.4.11.2
   Glycylleucine + H2O ⇌ Glycine + L-leucine  (cytosol)
   Genes: g.927.peg.1118 or (g.927.peg.502 or g.927.peg.1033 or g.927.peg.610 or g.927.peg.302)

15. Hydrolysis of Glycylphenylalanine (GLYPHEHYc), EC 3.4.11.2
   Glycylphenylalanine + H2O ⇌ Glycine + L-phenylalanine  (cytosol)
   Genes: g.927.peg.1118 or (g.927.peg.502 or g.927.peg.1033 or g.927.peg.610 or g.927.peg.302)

16. Hydrolysis of Prolylglycine (GLYPROPRO1c), EC 3.4.13.18
   Glycylproline + H2O ⇌ Glycine + L-proline  (cytosol)
   Genes: g.927.peg.1118 or (g.927.peg.302 or g.927.peg.1033 or g.927.peg.610 or g.927.peg.502)

17. Hydrolysis of Glycyl-L-tyrosine (GLYTYR1c), EC 3.4.11.23
   Glycyl-L-tyrosine + H2O ⇌ Glycine + L-tyrosine  (cytosol)
   Genes: g.927.peg.1118 or (g.927.peg.1033 or g.927.peg.610 or g.927.peg.302 or g.927.peg.502)

18. Gly-Cys aminopeptidase (AMPTASEGC)
   Gly-Cys + H2O → L-cysteine + Glycine  (cytosol)
   Genes: g.927.peg.1118 or (g.927.peg.610 or g.927.peg.1033 or g.927.peg.302 or g.927.peg.502)

Genes: g.927.peg.1118, g.927.peg.502, g.927.peg.302, g.927.peg.1033, g.927.peg.610